AGORA2 Bacillus cereus Rock3 29: Fatty acid synthesis (part 1 of 2)
Organism: Bacillus cereus Rock3 29
127 reactions and 33 genes.

- 2-methylpropionyl-ACP,isobutyryl-ACP + proton + Malonyl-[acyl-carrier protein] => 4-methyl-3-oxo-pentanoyl-ACP + acyl carrier protein + Carbon dioxide in the cytosol. 2-methylpropionyl-ACPmalonyl-[acyl-carrier-protein] C-acyltransferase (decarboxylating) (EC 2.3.1.41), encoded by BCERE0020_RS05220 and BCERE0020_RS05225.
- 4-methyl-3-oxo-pentanoyl-ACP + proton + Nicotinamide adenine dinucleotide phosphate - reduced <=> 4-methyl-3-hydroxy-pentanoyl-ACP + Nicotinamide adenine dinucleotide phosphate in the cytosol. 4-methyl-3-oxo-pentanoyl-ACPNADP+ oxidoreductase (EC 1.1.1.100), encoded by BCERE0020_RS00980 or BCERE0020_RS16165 or BCERE0020_RS10465 or BCERE0020_RS17175 or BCERE0020_RS18475 or BCERE0020_RS08845 or BCERE0020_RS21650.
- 3-methylbutanoyl-ACP,isovaleryl-ACP + proton + Malonyl-[acyl-carrier protein] => 5-methyl-3-oxo-hexanoyl-ACP + acyl carrier protein + Carbon dioxide in the cytosol. 3-methylbutanoyl-ACPmalonyl-[acyl-carrier-protein] C-acyltransferase (decarboxylating) (EC 2.3.1.41), encoded by BCERE0020_RS05225 and BCERE0020_RS05220.
- 5-methyl-3-oxo-hexanoyl-ACP + proton + Nicotinamide adenine dinucleotide phosphate - reduced <=> 5-methyl-3-hydroxy-hexanoyl-ACP + Nicotinamide adenine dinucleotide phosphate in the cytosol. 5-methyl-3-oxo-hexanoyl-ACPNADP+ oxidoreductase (EC 1.1.1.100), encoded by BCERE0020_RS16165 or BCERE0020_RS00980 or BCERE0020_RS10465 or BCERE0020_RS18475 or BCERE0020_RS17175 or BCERE0020_RS08845 or BCERE0020_RS21650.
- 5-methyl-3-hydroxy-hexanoyl-ACP => 5-methyl-trans-hex-2-enoyl-ACP + Water in the cytosol. 5-methyl-3-hydroxy-hexanoyl-ACP hydro-lyase (EC 4.2.1.59), no gene assigned.
- 5-methyl-trans-hex-2-enoyl-ACP + proton + Nicotinamide adenine dinucleotide - reduced => 5-methyl-hexanoyl-ACP + Nicotinamide adenine dinucleotide in the cytosol. 5-methyl-trans-hex-2-enoyl-ACPNAD+ oxidoreductase (A-specific) (EC 1.3.1.9), encoded by BCERE0020_RS05435.
- 5-methyl-hexanoyl-ACP + proton + Malonyl-[acyl-carrier protein] => 7-methyl-3-oxo-octanoyl-ACP + acyl carrier protein + Carbon dioxide in the cytosol. 5-methyl-hexanoyl-ACPmalonyl-[acyl-carrier-protein] C-acyltransferase (decarboxylating) (EC 2.3.1.41), encoded by BCERE0020_RS05220 and BCERE0020_RS05225.
- 7-methyl-3-oxo-octanoyl-ACP + proton + Nicotinamide adenine dinucleotide phosphate - reduced <=> 7-methyl-3-hydroxy-octanoyl-ACP + Nicotinamide adenine dinucleotide phosphate in the cytosol. 7-methyl-3-oxo-octanoyl-ACPNADP+ oxidoreductase (EC 1.1.1.100), encoded by BCERE0020_RS08845 or BCERE0020_RS21650 or BCERE0020_RS17175 or BCERE0020_RS18475 or BCERE0020_RS10465 or BCERE0020_RS16165 or BCERE0020_RS00980.
- 7-methyl-3-hydroxy-octanoyl-ACP => 7-methyl-trans-oct-2-enoyl-ACP + Water in the cytosol. 7-methyl-3-hydroxy-octanoyl-ACP hydro-lyase (EC 4.2.1.59), no gene assigned.
- 7-methyl-trans-oct-2-enoyl-ACP + proton + Nicotinamide adenine dinucleotide - reduced => 7-methyl-octanoyl-ACP + Nicotinamide adenine dinucleotide in the cytosol. 7-methyl-trans-oct-2-enoyl-ACPNAD+ oxidoreductase (A-specific) (EC 1.3.1.9), encoded by BCERE0020_RS05435.
- 7-methyl-octanoyl-ACP + proton + Malonyl-[acyl-carrier protein] => 9-methyl-3-oxo-decanoyl-ACP + acyl carrier protein + Carbon dioxide in the cytosol. 7-methyl-octanoyl-ACPmalonyl-[acyl-carrier-protein] C-acyltransferase (decarboxylating) (EC 2.3.1.41), encoded by BCERE0020_RS05220 and BCERE0020_RS05225.
- 9-methyl-3-oxo-decanoyl-ACP + proton + Nicotinamide adenine dinucleotide phosphate - reduced <=> 9-methyl-3-hydroxy-decanoyl-ACP + Nicotinamide adenine dinucleotide phosphate in the cytosol. 9-methyl-3-oxo-decanoyl-ACPNADP+ oxidoreductase (EC 1.1.1.100), encoded by BCERE0020_RS10465 or BCERE0020_RS16165 or BCERE0020_RS00980 or BCERE0020_RS08845 or BCERE0020_RS21650 or BCERE0020_RS18475 or BCERE0020_RS17175.
- 9-methyl-3-hydroxy-decanoyl-ACP => 9-methyl-trans-dec-2-enoyl-ACP + Water in the cytosol. 9-methyl-3-hydroxy-decanoyl-ACP hydro-lyase (EC 4.2.1.59), no gene assigned.
- 9-methyl-trans-dec-2-enoyl-ACP + proton + Nicotinamide adenine dinucleotide - reduced => 9-methyl-decanoyl-ACP + Nicotinamide adenine dinucleotide in the cytosol. 9-methyl-trans-dec-2-enoyl-ACPNAD+ oxidoreductase (A-specific) (EC 1.3.1.9), encoded by BCERE0020_RS05435.
- 9-methyl-decanoyl-ACP + proton + Malonyl-[acyl-carrier protein] => 11-methyl-3-oxo-dodecanoyl-ACP + acyl carrier protein + Carbon dioxide in the cytosol. 9-methyl-decanoyl-ACPmalonyl-[acyl-carrier-protein] C-acyltransferase (decarboxylating) (EC 2.3.1.41), encoded by BCERE0020_RS05225 and BCERE0020_RS05220.
- 11-methyl-3-oxo-dodecanoyl-ACP + proton + Nicotinamide adenine dinucleotide phosphate - reduced <=> 11-methyl-3-hydroxy-dodecanoyl-ACP + Nicotinamide adenine dinucleotide phosphate in the cytosol. 11-methyl-3-oxo-dodecanoyl-ACPNADP+ oxidoreductase (EC 1.1.1.100), encoded by BCERE0020_RS10465 or BCERE0020_RS16165 or BCERE0020_RS00980 or BCERE0020_RS08845 or BCERE0020_RS21650 or BCERE0020_RS17175 or BCERE0020_RS18475.
- 11-methyl-3-hydroxy-dodecanoyl-ACP => 11-methyl-trans-dodec-2-enoyl-ACP + Water in the cytosol. 11-methyl-3-hydroxy-dodecanoyl-ACP hydro-lyase (EC 4.2.1.59), no gene assigned.
- 11-methyl-trans-dodec-2-enoyl-ACP + proton + Nicotinamide adenine dinucleotide - reduced => 11-methyl-dodecanoyl-ACP + Nicotinamide adenine dinucleotide in the cytosol. 11-methyl-trans-dodec-2-enoyl-ACPNAD+ oxidoreductase (A-specific) (EC 1.3.1.9), encoded by BCERE0020_RS05435.
- 11-methyl-dodecanoyl-ACP + proton + Malonyl-[acyl-carrier protein] => 13-methyl-3-oxo-tetra-decanoyl-ACP + acyl carrier protein + Carbon dioxide in the cytosol. 11-methyl-dodecanoyl-ACPmalonyl-[acyl-carrier-protein] C-acyltransferase (decarboxylating) (EC 2.3.1.41), encoded by BCERE0020_RS05220 and BCERE0020_RS05225.
- 13-methyl-3-oxo-tetra-decanoyl-ACP + proton + Nicotinamide adenine dinucleotide phosphate - reduced <=> 13-methyl-3-hydroxy-tetra-decanoyl-ACP + Nicotinamide adenine dinucleotide phosphate in the cytosol. 13-methyl-3-oxo-tetra-decanoyl-ACPNADP+ oxidoreductase (EC 1.1.1.100), encoded by BCERE0020_RS18475 or BCERE0020_RS17175 or BCERE0020_RS08845 or BCERE0020_RS21650 or BCERE0020_RS00980 or BCERE0020_RS16165 or BCERE0020_RS10465.
- 13-methyl-3-hydroxy-tetra-decanoyl-ACP => 13-methyl-trans-tetra-dec-2-enoyl-ACP + Water in the cytosol. 13-methyl-3-hydroxy-tetra-decanoyl-ACP hydro-lyase (EC 4.2.1.59), no gene assigned.
- 13-methyl-trans-tetra-dec-2-enoyl-ACP + proton + Nicotinamide adenine dinucleotide - reduced => 13-methyl-tetra-decanoyl-ACP + Nicotinamide adenine dinucleotide in the cytosol. 13-methyl-trans-tetra-dec-2-enoyl-ACPNAD+ oxidoreductase (A-specific) (EC 1.3.1.9), encoded by BCERE0020_RS05435.
- 13-methyl-tetra-decanoyl-ACP + proton + Malonyl-[acyl-carrier protein] => 15-methyl-3-oxo-hexa-decanoyl-ACP + acyl carrier protein + Carbon dioxide in the cytosol. 13-methyl-tetra-decanoyl-ACPmalonyl-[acyl-carrier-protein] C-acyltransferase (decarboxylating) (EC 2.3.1.41), encoded by BCERE0020_RS05220 and BCERE0020_RS05225.
- 15-methyl-3-oxo-hexa-decanoyl-ACP + proton + Nicotinamide adenine dinucleotide phosphate - reduced <=> 15-methyl-3-hydroxy-hexa-decanoyl-ACP + Nicotinamide adenine dinucleotide phosphate in the cytosol. 15-methyl-3-oxo-hexa-decanoyl-ACPNADP+ oxidoreductase (EC 1.1.1.100), encoded by BCERE0020_RS00980 or BCERE0020_RS16165 or BCERE0020_RS10465 or BCERE0020_RS17175 or BCERE0020_RS18475 or BCERE0020_RS21650 or BCERE0020_RS08845.
- 15-methyl-3-hydroxy-hexa-decanoyl-ACP => 15-methyl-trans-hexa-dec-2-enoyl-ACP + Water in the cytosol. 15-methyl-3-hydroxy-hexa-decanoyl-ACP hydro-lyase (EC 4.2.1.59), no gene assigned.
- 15-methyl-trans-hexa-dec-2-enoyl-ACP + proton + Nicotinamide adenine dinucleotide - reduced => 15-methyl-hexa-decanoyl-ACP + Nicotinamide adenine dinucleotide in the cytosol. 15-methyl-trans-hexa-dec-2-enoyl-ACPNAD+ oxidoreductase (A-specific) (EC 1.3.1.9), encoded by BCERE0020_RS05435.
- 2-methylbutanoyl-ACP,2-methylbutyryl-ACP + proton + Malonyl-[acyl-carrier protein] => 4-methyl-3-oxo-hexanoyl-ACP + acyl carrier protein + Carbon dioxide in the cytosol. 4-methyl-3-oxo-hexanoyl-ACPmalonyl-[acyl-carrier-protein] C-acyltransferase (decarboxylating) (EC 2.3.1.41), encoded by BCERE0020_RS05220 and BCERE0020_RS05225.
- 4-methyl-3-oxo-hexanoyl-ACP + proton + Nicotinamide adenine dinucleotide phosphate - reduced <=> 4-methyl-3-hydroxy-hexanoyl-ACP + Nicotinamide adenine dinucleotide phosphate in the cytosol. 4-methyl-3-oxo-hexanoyl-ACPNADP+ oxidoreductase (EC 1.1.1.100), encoded by BCERE0020_RS08845 or BCERE0020_RS21650 or BCERE0020_RS18475 or BCERE0020_RS17175 or BCERE0020_RS10465 or BCERE0020_RS16165 or BCERE0020_RS00980.
- 4-methyl-3-hydroxy-hexanoyl-ACP => 4-methyl-trans-hex-2-enoyl-ACP + Water in the cytosol. 4-methyl-3-hydroxy-hexanoyl-ACP hydro-lyase (EC 4.2.1.59), no gene assigned.
- 4-methyl-trans-hex-2-enoyl-ACP + proton + Nicotinamide adenine dinucleotide - reduced => 4-methyl-hexanoyl-ACP + Nicotinamide adenine dinucleotide in the cytosol. 4-methyl-trans-hex-2-enoyl-ACPNAD+ oxidoreductase (A-specific) (EC 1.3.1.9), encoded by BCERE0020_RS05435.
- 4-methyl-hexanoyl-ACP + proton + Malonyl-[acyl-carrier protein] => 6-methyl-3-oxo-octanoyl-ACP + acyl carrier protein + Carbon dioxide in the cytosol. 4-methyl-hexanoyl-ACPmalonyl-[acyl-carrier-protein] C-acyltransferase (decarboxylating) (EC 2.3.1.41), encoded by BCERE0020_RS05220 and BCERE0020_RS05225.
- 6-methyl-3-oxo-octanoyl-ACP + proton + Nicotinamide adenine dinucleotide phosphate - reduced <=> 6-methyl-3-hydroxy-octanoyl-ACP + Nicotinamide adenine dinucleotide phosphate in the cytosol. 6-methyl-3-oxo-octanoyl-ACPNADP+ oxidoreductase (EC 1.1.1.100), encoded by BCERE0020_RS10465 or BCERE0020_RS00980 or BCERE0020_RS16165 or BCERE0020_RS08845 or BCERE0020_RS21650 or BCERE0020_RS17175 or BCERE0020_RS18475.
- 6-methyl-3-hydroxy-octanoyl-ACP => 6-methyl-trans-oct-2-enoyl-ACP + Water in the cytosol. 6-methyl-3-hydroxy-octanoyl-ACP hydro-lyase (EC 4.2.1.59), no gene assigned.
- 6-methyl-trans-oct-2-enoyl-ACP + proton + Nicotinamide adenine dinucleotide - reduced => 6-methyl-octanoyl-ACP + Nicotinamide adenine dinucleotide in the cytosol. 6-methyl-trans-oct-2-enoyl-ACPNAD+ oxidoreductase (A-specific) (EC 1.3.1.9), encoded by BCERE0020_RS05435.
- 6-methyl-octanoyl-ACP + proton + Malonyl-[acyl-carrier protein] => 8-methyl-3-oxo-decanoyl-ACP + acyl carrier protein + Carbon dioxide in the cytosol. 6-methyl-octanoyl-ACPmalonyl-[acyl-carrier-protein] C-acyltransferase (decarboxylating) (EC 2.3.1.41), encoded by BCERE0020_RS05225 and BCERE0020_RS05220.
- 8-methyl-3-oxo-decanoyl-ACP + proton + Nicotinamide adenine dinucleotide phosphate - reduced <=> 8-methyl-3-hydroxy-decanoyl-ACP + Nicotinamide adenine dinucleotide phosphate in the cytosol. 8-methyl-3-oxo-decanoyl-ACPNADP+ oxidoreductase (EC 1.1.1.100), encoded by BCERE0020_RS21650 or BCERE0020_RS08845 or BCERE0020_RS18475 or BCERE0020_RS17175 or BCERE0020_RS10465 or BCERE0020_RS16165 or BCERE0020_RS00980.
- 8-methyl-3-hydroxy-decanoyl-ACP => 8-methyl-trans-dec-2-enoyl-ACP + Water in the cytosol. 8-methyl-3-hydroxy-decanoyl-ACP hydro-lyase (EC 4.2.1.59), no gene assigned.
- 8-methyl-trans-dec-2-enoyl-ACP + proton + Nicotinamide adenine dinucleotide - reduced => 8-methyl-decanoyl-ACP + Nicotinamide adenine dinucleotide in the cytosol. 8-methyl-trans-dec-2-enoyl-ACPNAD+ oxidoreductase (A-specific) (EC 1.3.1.9), encoded by BCERE0020_RS05435.
- 8-methyl-decanoyl-ACP + proton + Malonyl-[acyl-carrier protein] => 10-methyl-3-oxo-dodecanoyl-ACP + acyl carrier protein + Carbon dioxide in the cytosol. 8-methyl-decanoyl-ACPmalonyl-[acyl-carrier-protein] C-acyltransferase (decarboxylating) (EC 2.3.1.41), encoded by BCERE0020_RS05225 and BCERE0020_RS05220.
- 10-methyl-3-oxo-dodecanoyl-ACP + proton + Nicotinamide adenine dinucleotide phosphate - reduced <=> 10-methyl-3-hydroxy-dodecanoyl-ACP + Nicotinamide adenine dinucleotide phosphate in the cytosol. 10-methyl-3-oxo-dodecanoyl-ACPNADP+ oxidoreductase (EC 1.1.1.100), encoded by BCERE0020_RS08845 or BCERE0020_RS21650 or BCERE0020_RS17175 or BCERE0020_RS18475 or BCERE0020_RS10465 or BCERE0020_RS00980 or BCERE0020_RS16165.
- 10-methyl-3-hydroxy-dodecanoyl-ACP => 10-methyl-trans-dodec-2-enoyl-ACP + Water in the cytosol. 10-methyl-3-hydroxy-dodecanoyl-ACP hydro-lyase (EC 4.2.1.59), no gene assigned.
- 10-methyl-trans-dodec-2-enoyl-ACP + proton + Nicotinamide adenine dinucleotide - reduced => 10-methyl-dodecanoyl-ACP + Nicotinamide adenine dinucleotide in the cytosol. 10-methyl-trans-dodec-2-enoyl-ACPNAD+ oxidoreductase (A-specific) (EC 1.3.1.9), encoded by BCERE0020_RS05435.
- 10-methyl-dodecanoyl-ACP + proton + Malonyl-[acyl-carrier protein] => 12-methyl-3-oxo-tetra-decanoyl-ACP + acyl carrier protein + Carbon dioxide in the cytosol. 10-methyl-dodecanoyl-ACPmalonyl-[acyl-carrier-protein] C-acyltransferase (decarboxylating) (EC 2.3.1.41), encoded by BCERE0020_RS05220 and BCERE0020_RS05225.
- 12-methyl-3-oxo-tetra-decanoyl-ACP + proton + Nicotinamide adenine dinucleotide phosphate - reduced <=> 12-methyl-3-hydroxy-tetra-decanoyl-ACP + Nicotinamide adenine dinucleotide phosphate in the cytosol. 12-methyl-3-oxo-tetra-decanoyl-ACPNADP+ oxidoreductase (EC 1.1.1.100), encoded by BCERE0020_RS10465 or BCERE0020_RS16165 or BCERE0020_RS00980 or BCERE0020_RS21650 or BCERE0020_RS08845 or BCERE0020_RS17175 or BCERE0020_RS18475.
- 12-methyl-3-hydroxy-tetra-decanoyl-ACP => 12-methyl-trans-tetra-dec-2-enoyl-ACP + Water in the cytosol. 12-methyl-3-hydroxy-tetra-decanoyl-ACP hydro-lyase (EC 4.2.1.59), no gene assigned.
- 12-methyl-trans-tetra-dec-2-enoyl-ACP + proton + Nicotinamide adenine dinucleotide - reduced => 12-methyl-tetra-decanoyl-ACP + Nicotinamide adenine dinucleotide in the cytosol. 12-methyl-trans-tetra-dec-2-enoyl-ACPNAD+ oxidoreductase (A-specific) (EC 1.3.1.9), encoded by BCERE0020_RS05435.
- 12-methyl-tetra-decanoyl-ACP + proton + Malonyl-[acyl-carrier protein] => 14-methyl-3-oxo-hexa-decanoyl-ACP + acyl carrier protein + Carbon dioxide in the cytosol. 12-methyl-tetra-decanoyl-ACPmalonyl-[acyl-carrier-protein] C-acyltransferase (decarboxylating) (EC 2.3.1.41), encoded by BCERE0020_RS05225 and BCERE0020_RS05220.
- 14-methyl-3-oxo-hexa-decanoyl-ACP + proton + Nicotinamide adenine dinucleotide phosphate - reduced <=> 14-methyl-3-hydroxy-hexa-decanoyl-ACP + Nicotinamide adenine dinucleotide phosphate in the cytosol. 14-methyl-3-oxo-hexa-decanoyl-ACPNADP+ oxidoreductase (EC 1.1.1.100), encoded by BCERE0020_RS16165 or BCERE0020_RS00980 or BCERE0020_RS10465 or BCERE0020_RS17175 or BCERE0020_RS18475 or BCERE0020_RS08845 or BCERE0020_RS21650.
- 14-methyl-3-hydroxy-hexa-decanoyl-ACP => 14-methyl-trans-hexa-dec-2-enoyl-ACP + Water in the cytosol. 14-methyl-3-hydroxy-hexa-decanoyl-ACP hydro-lyase (EC 4.2.1.59), no gene assigned.
- 14-methyl-trans-hexa-dec-2-enoyl-ACP + proton + Nicotinamide adenine dinucleotide - reduced => 14-methyl-hexa-decanoyl-ACP + Nicotinamide adenine dinucleotide in the cytosol. 14-methyl-trans-hexa-dec-2-enoyl-ACPNAD+ oxidoreductase (A-specific) (EC 1.3.1.9), encoded by BCERE0020_RS05435.
- 10-methyl-trans-undec-2-enoyl-ACP + proton + Nicotinamide adenine dinucleotide - reduced => 10-methyl-undecanoyl-ACP + Nicotinamide adenine dinucleotide in the cytosol. 10-methyl-trans-undec-2-enoyl-ACPNAD+ oxidoreductase (A-specific) (EC 1.3.1.9), encoded by BCERE0020_RS05435.
- 10-methyl-undecanoyl-ACP + proton + Malonyl-[acyl-carrier protein] => 12-methyl-3-oxo-tridecanoyl-ACP + acyl carrier protein + Carbon dioxide in the cytosol. 10-methyl-undecanoyl-ACPmalonyl-[acyl-carrier-protein] C-acyltransferase (decarboxylating) (EC 2.3.1.41), encoded by BCERE0020_RS05225 and BCERE0020_RS05220.
- 12-methyl-3-oxo-tridecanoyl-ACP + proton + Nicotinamide adenine dinucleotide phosphate - reduced <=> 12-methyl-3-hydroxy-tridecanoyl-ACP + Nicotinamide adenine dinucleotide phosphate in the cytosol. 12-methyl-3-oxo-tridecanoyl-ACPNADP+ oxidoreductase (EC 1.1.1.100), encoded by BCERE0020_RS08845 or BCERE0020_RS21650 or BCERE0020_RS17175 or BCERE0020_RS18475 or BCERE0020_RS10465 or BCERE0020_RS00980 or BCERE0020_RS16165.
- 12-methyl-trans-tridec-2-enoyl-ACP + proton + Nicotinamide adenine dinucleotide - reduced => 12-methyl-tridecanoyl-ACP + Nicotinamide adenine dinucleotide in the cytosol. 12-methyl-trans-tridec-2-enoyl-ACPNAD+ oxidoreductase (A-specific) (EC 1.3.1.9), encoded by BCERE0020_RS05435.
- 12-methyl-tridecanoyl-ACP + proton + Malonyl-[acyl-carrier protein] => 14-methyl-3-oxo-pentadecanoyl-ACP + acyl carrier protein + Carbon dioxide in the cytosol. 12-methyl-tridecanoyl-ACPmalonyl-[acyl-carrier-protein] C-acyltransferase (decarboxylating) (EC 2.3.1.41), encoded by BCERE0020_RS05225 and BCERE0020_RS05220.
- 14-methyl-3-oxo-pentadecanoyl-ACP + proton + Nicotinamide adenine dinucleotide phosphate - reduced <=> 14-methyl-3-hydroxy-pentadecanoyl-ACP + Nicotinamide adenine dinucleotide phosphate in the cytosol. 14-methyl-3-oxo-pentadecanoyl-ACPNADP+ oxidoreductase (EC 1.1.1.100), encoded by BCERE0020_RS18475 or BCERE0020_RS17175 or BCERE0020_RS21650 or BCERE0020_RS08845 or BCERE0020_RS00980 or BCERE0020_RS16165 or BCERE0020_RS10465.
- 14-methyl-trans-pentadec-2-enoyl-ACP + proton + Nicotinamide adenine dinucleotide - reduced => 14-methyl-pentadecanoyl-ACP + Nicotinamide adenine dinucleotide in the cytosol. 14-methyl-trans-pentadec-2-enoyl-ACPNAD+ oxidoreductase (A-specific) (EC 1.3.1.9), encoded by BCERE0020_RS05435.
- 4-methyl-trans-pent-2-enoyl-ACP + proton + Nicotinamide adenine dinucleotide - reduced => 4-methyl-pentanoyl-ACP + Nicotinamide adenine dinucleotide in the cytosol. 4-methyl-trans-pent-2-enoyl-ACPNAD+ oxidoreductase (A-specific) (EC 1.3.1.9), encoded by BCERE0020_RS05435.
- 4-methyl-pentanoyl-ACP + proton + Malonyl-[acyl-carrier protein] => 6-methyl-3-oxo-heptanoyl-ACP + acyl carrier protein + Carbon dioxide in the cytosol. 4-methyl-pentanoyl-ACPmalonyl-[acyl-carrier-protein] C-acyltransferase (decarboxylating) (EC 2.3.1.41), encoded by BCERE0020_RS05220 and BCERE0020_RS05225.
- 6-methyl-3-oxo-heptanoyl-ACP + proton + Nicotinamide adenine dinucleotide phosphate - reduced <=> 6-methyl-3-hydroxy-heptanoyl-ACP + Nicotinamide adenine dinucleotide phosphate in the cytosol. 6-methyl-3-oxo-heptanoyl-ACPNADP+ oxidoreductase (EC 1.1.1.100), encoded by BCERE0020_RS10465 or BCERE0020_RS00980 or BCERE0020_RS16165 or BCERE0020_RS21650 or BCERE0020_RS08845 or BCERE0020_RS17175 or BCERE0020_RS18475.
- 6-methyl-trans-hept-2-enoyl-ACP + proton + Nicotinamide adenine dinucleotide - reduced => 6-methyl-heptanoyl-ACP + Nicotinamide adenine dinucleotide in the cytosol. 6-methyl-trans-hept-2-enoyl-ACPNAD+ oxidoreductase (A-specific) (EC 1.3.1.9), encoded by BCERE0020_RS05435.
- 6-methyl-heptanoyl-ACP + proton + Malonyl-[acyl-carrier protein] => 8-methyl-3-oxo-nonanoyl-ACP + acyl carrier protein + Carbon dioxide in the cytosol. 6-methyl-heptanoyl-ACPmalonyl-[acyl-carrier-protein] C-acyltransferase (decarboxylating) (EC 2.3.1.41), encoded by BCERE0020_RS05220 and BCERE0020_RS05225.
- 8-methyl-3-oxo-nonanoyl-ACP + proton + Nicotinamide adenine dinucleotide phosphate - reduced <=> 8-methyl-3-hydroxy-nonanoyl-ACP + Nicotinamide adenine dinucleotide phosphate in the cytosol. 8-methyl-3-oxo-nonanoyl-ACPNADP+ oxidoreductase (EC 1.1.1.100), encoded by BCERE0020_RS21650 or BCERE0020_RS08845 or BCERE0020_RS18475 or BCERE0020_RS17175 or BCERE0020_RS10465 or BCERE0020_RS00980 or BCERE0020_RS16165.
- 8-methyl-trans-non-2-enoyl-ACP + proton + Nicotinamide adenine dinucleotide - reduced => 8-methyl-nonanoyl-ACP + Nicotinamide adenine dinucleotide in the cytosol. 8-methyl-trans-non-2-enoyl-ACPNAD+ oxidoreductase (A-specific) (EC 1.3.1.9), encoded by BCERE0020_RS05435.
- 8-methyl-nonanoyl-ACP + proton + Malonyl-[acyl-carrier protein] => 10-methyl-3-oxo-undecanoyl-ACP + acyl carrier protein + Carbon dioxide in the cytosol. 8-methyl-nonanoyl-ACPmalonyl-[acyl-carrier-protein] C-acyltransferase (decarboxylating) (EC 2.3.1.41), encoded by BCERE0020_RS05220 and BCERE0020_RS05225.